Oscillatoria-nigro-viridis (paromita98/RECONSTRUCTION-OF-GENOME-SCALE-METABOLIC-MODEL): methylglyoxal degradation III
Organism: an organism or community that the file does not name
26 reactions and 3 genes.

reaction | equation | compartment | EC | gene rule | PMID
Glycerol:NAD+ oxidoreductase | NAD + Glycerol <=> H+ + NADH + D-Glyceraldehyde | cytosol | 1.1.1.1 | NC_019729_1_6436876_6439458 | -
Glycerol:NADP+ oxidoreductase | NADP + Glycerol <=> H+ + NADPH + D-Glyceraldehyde | cytosol | 1.1.1.2 | NC_019729_1_1984185_1985189 | -
Xylitol:NADP+ oxidoreductase | NADP + Xylitol <=> H+ + NADPH + Xylose | cytosol | 1.1.1.21, 1.1.1.139 | - | -
L-Arabitol:NAD+ 1-oxidoreductase | NAD + L-Lyxitol <=> H+ + NADH + L-Arabinose | cytosol | 1.1.1.21, 1.1.1.139 | - | -
L-Arabitol:NADP+ 1-oxidoreductase | NADP + L-Lyxitol <=> H+ + NADPH + L-Arabinose | cytosol | 1.1.1.21, 1.1.1.139 | - | -
D-Glucitol:NADP+ 1-oxidoreductase | NADP + Sorbitol <=> H+ + D-Glucose + NADPH | cytosol | 1.1.1.21, 1.1.1.139 | - | -
Propane-1,2-diol:NAD+ 1-oxidoreductase | NADP + 1,2-Propanediol <=> H+ + NADPH + Lactaldehyde | cytosol | 1.1.1.55 | NC_019729_1_1984143_1985183 | -
Lactaldehyde:NAD+ 1-oxidoreductase | NAD + Lactaldehyde <=> H+ + NADH + 2-Oxopropanal | cytosol | 1.1.1.21, 1.1.1.139 | - | -
(R)-Lactaldehyde:NAD+ oxidoreductase | NAD + D-Lactaldehyde <=> H+ + NADH + 2-Oxopropanal | cytosol | 1.1.1.78 | - | -
Lactaldehyde:NAD+ 1-oxidoreductase | NAD + L-Lactaldehyde <=> H+ + NADH + 2-Oxopropanal | cytosol | 1.1.1.21, 1.1.1.139 | - | -
Alditol:NAD+ 1-oxidoreductase | NAD + Alditol <=> H+ + NADH + Aldose | cytosol | 1.1.1.21, 1.1.1.139 | - | -
Alditol:NADP+ 1-oxidoreductase | NADP + Alditol <=> H+ + NADPH + Aldose | cytosol | 1.1.1.21, 1.1.1.139 | - | -
galactitol:NAD+ 1-oxidoreductase | H+ + NADH + Galactose <=> NAD + Dulcose | cytosol | 1.1.1.21, 1.1.1.139 | - | -
galactitol:NADP+ 1-oxidoreductase | H+ + NADPH + Galactose <=> NADP + Dulcose | cytosol | 1.1.1.21, 1.1.1.139 | - | -
galactitol:NAD+ 1-oxidoreductase | H+ + NADH + beta D-Galactose <=> NAD + Dulcose | cytosol | 1.1.1.21, 1.1.1.139 | - | -
galactitol:NAD+ 1-oxidoreductase | H+ + NADH + alpha-D-Galactose <=> NAD + Dulcose | cytosol | 1.1.1.21, 1.1.1.139 | - | -
galactitol:NADP+ 1-oxidoreductase | H+ + NADPH + beta D-Galactose <=> NADP + Dulcose | cytosol | 1.1.1.21, 1.1.1.139 | - | -
galactitol:NADP+ 1-oxidoreductase | H+ + NADPH + alpha-D-Galactose <=> NADP + Dulcose | cytosol | 1.1.1.21, 1.1.1.139 | - | -
xylitol:NADP+ oxidoreductase | NADP + Xylitol <=> H+ + NADPH + alpha-D-Xylose | cytosol | 1.1.1.21, 1.1.1.139 | - | -
xylitol:NADP+ oxidoreductase | NADP + Xylitol <=> H+ + NADPH + beta-D-Xylose | cytosol | 1.1.1.21, 1.1.1.139 | - | -
L-Arabitol:NAD+ 1-oxidoreductase | NAD + L-Lyxitol <=> H+ + NADH + beta-L-Arabinose | cytosol | 1.1.1.21, 1.1.1.139 | - | -
L-Arabitol:NADP+ 1-oxidoreductase | NADP + L-Lyxitol <=> H+ + NADPH + beta-L-Arabinose | cytosol | 1.1.1.21, 1.1.1.139 | - | -
L-Arabitol:NAD+ 1-oxidoreductase | NAD + L-Lyxitol <=> H+ + NADH + alpha-L-Arabinose | cytosol | 1.1.1.21, 1.1.1.139 | - | -
L-Arabitol:NADP+ 1-oxidoreductase | NADP + L-Lyxitol <=> H+ + NADPH + alpha-L-Arabinose | cytosol | 1.1.1.21, 1.1.1.139 | - | -
Propane-1,2-diol:NAD+ 1-oxidoreductase | NADP + (2S)-propane-1,2-diol <=> H+ + NADPH + L-Lactaldehyde | cytosol | 1.1.1.55 | NC_019729_1_1984143_1985183 | -
Propane-1,2-diol:NAD+ 1-oxidoreductase | NADP + (R)-1,2-Propanediol <=> H+ + NADPH + D-Lactaldehyde | cytosol | 1.1.1.21, 1.1.1.139 | - | -

Genes: NC_019729_1_6436876_6439458, NC_019729_1_1984185_1985189, NC_019729_1_1984143_1985183